Path2Models BMID000000141622: Glycosaminoglycan degradation
Organism: Micromonospora aurantiaca (strain ATCC 27029 / DSM 43813 / JCM 10878 / NBRC 16125 / INA 9442)
2 reactions and 1 gene.
The model assigns no subsystems; reactions are grouped by the KEGG pathway of their KEGG reaction, so a group may be only a fragment of its pathway. Arrows are two-way because the pipeline did not curate directions.

- H2O + MNXM9280 ⇌ N-acetyl-D-galactosamine + MNXM9325 in the intracellular. R07809_c (EC 3.2.1.52), encoded by Micau_4813. KEGG R07809.
- H2O + MNXM7904 ⇌ N-acetyl-D-galactosamine + MNXM9325 in the intracellular. R07810_c (EC 3.2.1.52), encoded by Micau_4813. KEGG R07810.